A KEGG organism pathway
Organism: Mycobacterium tuberculosis UT205 (Prokaryotes > Bacteria > Actinomycetota > Mycobacterium)
Derived from the reference map by orthology, which does not show that the pathway is active here.

Reactions:
* Succinate + Quinone => Fumarate + Hydroquinone. Quinone + Succinate <=> Hydroquinone + Fumarate (R02164, EC 1.3.5.1). Catalysed by succinate dehydrogenase flavoprotein subunit: UDA_0248c, sdhA (UDA_3318); succinate dehydrogenase iron-sulfur subunit: UDA_0247c, sdhB (UDA_3319); succinate dehydrogenase cytochrome b subunit: sdhC (UDA_3316); succinate dehydrogenase membrane anchor subunit: sdhD (UDA_3317); succinate dehydrogenase flavoprotein subunit: frdA (UDA_1552); succinate dehydrogenase iron-sulfur subunit: frdB (UDA_1553); succinate dehydrogenase subunit C: frdC (UDA_1554); succinate dehydrogenase subunit D: frdD (UDA_1555).
* Ubiquinone + NADH + H+ => Ubiquinol + NAD+. Ubiquinone + NADH + H+ + 4 H+ <=> Ubiquinol + NAD+ + 4 H+ (R11945, EC 7.1.1.2). Catalysed by NADH-quinone oxidoreductase subunit A: nuoA (UDA_3145); NADH-quinone oxidoreductase subunit B: nuoB (UDA_3146); NADH-quinone oxidoreductase subunit C: nuoC (UDA_3147); NADH-quinone oxidoreductase subunit D: nuoD (UDA_3148); NADH-quinone oxidoreductase subunit E: nuoE (UDA_3149); NADH-quinone oxidoreductase subunit F: nuoF (UDA_3150); NADH-quinone oxidoreductase subunit G: nuoG (UDA_3151); NADH-quinone oxidoreductase subunit H: nuoH (UDA_3152); NADH-quinone oxidoreductase subunit I: nuoI (UDA_3153); NADH-quinone oxidoreductase subunit J: nuoJ (UDA_3154); NADH-quinone oxidoreductase subunit K: nuoK (UDA_3155); NADH-quinone oxidoreductase subunit L: nuoL (UDA_3156); NADH-quinone oxidoreductase subunit M: nuoM (UDA_3157); NADH-quinone oxidoreductase subunit N: nuoN (UDA_3158).

Other genes on the map:
* ndhA (UDA_0392c): ndhA [K03885; EC 1.6.5.9]
* UDA_1812c: unnamed protein product [K03885; EC 1.6.5.9]
* ndh (UDA_1854c): ndh [K03885; EC 1.6.5.9]
* qcrA (UDA_2195): qcrA [K03890; EC 7.1.1.8]
* qcrB (UDA_2196): qcrB [K03891; EC 7.1.1.8]
* qcrC (UDA_2194): qcrC [K03889; EC 7.1.1.8]
* ctaB (UDA_1451): ctaB [K02257; EC 2.5.1.141]
* UDA_2199c: unnamed protein product [K27109; EC 7.1.1.9]
* ctaE (UDA_2193): ctaE [K02276; EC 7.1.1.9]
* ctaD (UDA_3043c): ctaD [K02274; EC 7.1.1.9]
* ctaC (UDA_2200c): ctaC [K02275; EC 7.1.1.9]
* UDA_1456c: unnamed protein product [K02259; EC 1.17.99.9]
* cydA (UDA_1623c): cydA [K00425; EC 7.1.1.7]
* cydB (UDA_1622c): cydB [K00426; EC 7.1.1.7]
* atpA (UDA_1308): atpA [K02111; EC 7.1.2.2, 7.2.2.1]
* atpD (UDA_1310): atpD [K02112; EC 7.1.2.2, 7.2.2.1]
* atpG (UDA_1309): atpG [K02115]
* atpH (UDA_1307): atpH [K02109, K02113]
* atpC (UDA_1311): atpC [K02114]
* atpB (UDA_1304): atpB [K02108]
* atpF (UDA_1306): atpF [K02109]
* atpE (UDA_1305): atpE [K02110]
* ppa (UDA_3628): ppa [K01507; EC 3.6.1.1]
* ppk (UDA_2984): ppk [K00937; EC 2.7.4.1]
* pvdS (UDA_3232c): pvdS [K22468; EC 2.7.4.34]

This pathway is Oxidative phosphorylation - Mycobacterium tuberculosis UT205.
KEGG pathway mtd00190
Class: Metabolism > Energy metabolism

Modules complete in this genome:
* Fumarate reductase, prokaryotes (M00150)
* NADH:quinone oxidoreductase, prokaryotes (M00144)
* Succinate dehydrogenase, prokaryotes (M00149)
* Cytochrome bc1 complex respiratory unit (M00151)
* Cytochrome c oxidase, prokaryotes (M00155)
* F-type ATPase, prokaryotes and chloroplasts (M00157)
